Tryptophan metabolism in Streptococcus gallolyticus subsp gallolyticus ATCC 43143
Subsystem of AGORA2 Streptococcus gallolyticus subsp gallolyticus ATCC 43143, a genome-scale metabolic model of Streptococcus gallolyticus subsp gallolyticus ATCC 43143, version 2.01. It holds 13 reactions and 14 genes.

- 5-hydroxy-L-tryptophan + H+ → CO2 + Serotonin in the cytosol. 5-Hydroxy-L-Tryptophan Decarboxy-Lyase (EC 4.1.1.28), encoded by g.3836.peg.496.
- 5-hydroxykynurenine + H+ → 5-Hydroxykynurenamine + CO2 in the cytosol. 5-Hydroxykynurenamine Decarboxy-Lyase (EC 4.1.1.28), encoded by g.3836.peg.496.
- 2 Acetyl-CoA ⇌ Acetoacetyl-CoA + CoA in the cytosol. Acetyl Coenzyme A C-Acetyltransferase (EC 2.3.1.9), no gene assigned.
- chorismate + L-glutamine → anthranilate + L-glutamate + H+ + Pyruvate in the cytosol. anthranilate synthase (EC 4.1.3.27), encoded by 981539.3.548_1.peg or 981539.3.549_2.peg.
- anthranilate + 5-Phospho-alpha-D-ribose 1-diphosphate → Diphosphate + N-(5-Phospho-D-ribosyl)anthranilate in the cytosol. anthranilate phosphoribosyltransferase (EC 2.4.2.18), encoded by 981539.3.550_5.peg.
- N-(5-Phospho-D-ribosyl)anthranilate ⇌ 1-(2-Carboxyphenylamino)-1-deoxy-D-ribulose 5-phosphate in the cytosol. phosphoribosylanthranilate isomerase (EC 5.3.1.24), encoded by 981539.3.552_6.peg.
- 1-(2-Carboxyphenylamino)-1-deoxy-D-ribulose 5-phosphate + H+ → C-(3-Indolyl)-glycerol 3-phosphate + CO2 + H2O in the cytosol. indole-3-glycerol-phosphate synthase (EC 4.1.1.48), encoded by 981539.3.551_9.peg.
- C-(3-Indolyl)-glycerol 3-phosphate + L-serine → Glyceraldehyde 3-phosphate + H2O + L-tryptophan in the cytosol. tryptophan synthase (indoleglycerol phosphate) (EC 4.2.1.20), encoded by 981539.3.553_11.peg or 981539.3.554_10.peg.
- H+ + L-tryptophan → CO2 + Tryptamine in the cytosol. L-Tryptophan Decarboxy-Lyase (EC 4.1.1.28), encoded by g.3836.peg.496.
- 2-Oxoglutarate + L-tryptophan ⇌ L-glutamate + Indolepyruvate in the cytosol. tryptophan transaminase (EC 2.6.1.27), encoded by 981539.3.peg.831 or 981539.3.peg.1472.
- C-(3-Indolyl)-glycerol 3-phosphate → Glyceraldehyde 3-phosphate + Indole in the cytosol. tryptophan synthase (indoleglycerol phosphate) (EC 4.1.2.8, 4.2.1.20), encoded by 981539.3.peg.553 or 981539.3.peg.554.
- Indole + L-serine → H2O + L-tryptophan in the cytosol. tryptophan synthase (indole) (EC 4.2.1.122, 4.2.1.20), encoded by 981539.3.peg.553 or 981539.3.peg.554.
- chorismate + Ammonium → anthranilate + H2O + H+ + Pyruvate in the cytosol. anthranilate synthase 2 (EC 4.1.3.27), encoded by 981539.3.peg.548 or 981539.3.peg.549.

Genes: g.3836.peg.496, 981539.3.550_5.peg, 981539.3.548_1.peg, 981539.3.549_2.peg, 981539.3.peg.548, 981539.3.peg.549, 981539.3.551_9.peg, 981539.3.552_6.peg, 981539.3.553_11.peg, 981539.3.554_10.peg, 981539.3.peg.553, 981539.3.peg.554, 981539.3.peg.831, 981539.3.peg.1472